A KEGG organism pathway
Organism: Amycolatopsis mediterranei RB (Prokaryotes > Bacteria > Actinomycetota > Amycolatopsis)
Projected from a reference pathway through KEGG orthologs, so not all of it need apply to this organism.

[Reactions]
* Dolichyl phosphate D-mannose + [Protein]-L-serine => (Man)1 (Ser/Thr)1. Dolichyl phosphate D-mannose + [Protein]-L-serine <=> Dolichyl phosphate + G13027 (R07620, EC 2.4.1.109). Catalysed by dolichyl-phosphate-mannose-protein mannosyltransferase: B737_8134.

This pathway is Mannose type O-glycan biosynthesis - Amycolatopsis mediterranei RB.
KEGG pathway amz00515
Class: Metabolism > Glycan biosynthesis and metabolism
